Starch and sucrose metabolism in Delftia acidovorans CCUG 274B
Subsystem of AGORA2 Delftia acidovorans CCUG 274B, a genome-scale metabolic model of Delftia acidovorans CCUG 274B, version 2.01. It holds 5 reactions and 11 genes.

reaction | equation | compartment | EC | gene rule | PMID
G16BPS: 3 phospho D glyceroyl phosphate alpha D glucose 1 phosphate 6 phosphotransferase | 3-Phospho-D-glyceroyl phosphate + D-Glucose 1-phosphate <-> 3-Phospho-D-glycerate + Alpha-D-Glucose 1,6-bisphosphate | cytosol | - | HMPREF9701_RS03325 or WP_016447781.1 | -
S1FBFRCTSLT: Sucrose:sucrose 1F-beta-D-fructosyltransferase | 2 Sucrose <-> 1F-beta-D-Fructosylsucrose + D-glucose | cytosol | - | WP_012206807.1 or WP_016450490.1 or HMPREF9701_RS23160 or HMPREF9701_RS10395 or WP_012207404.1 | -
TRE6PS: alpha,alpha-trehalose-phosphate synthase (UDP-forming) | D-Glucose 6-phosphate + UDPglucose -> H+ + alpha,alpha-Trehalose 6-phosphate + UDP | cytosol | 2.4.1.15 | HMPREF9701_RS06820 | -
TRE6PP: trehalose-phosphatase | H2O + alpha,alpha-Trehalose 6-phosphate -> phosphate + Trehalose | cytosol | 3.1.3.12 | HMPREF9701_RS06815 | -
MTI: maltose trehalose isomerase | Trehalose <-> Maltose | cytosol | 5.4.99.16 | HMPREF9701_RS17295 or WP_016446051.1 | -

Genes: HMPREF9701_RS03325, WP_016447781.1, HMPREF9701_RS17295, WP_016446051.1, WP_012206807.1, WP_016450490.1, HMPREF9701_RS23160, HMPREF9701_RS10395, WP_012207404.1, HMPREF9701_RS06815, HMPREF9701_RS06820